The Consensus Genome-Scale Metabolic Model of Yeast (hongzhonglu/digital_cell_course): Glycerophospholipid metabolism (part 1 of 4)
Organism: Saccharomyces cerevisiae S288C
472 reactions and 32 genes.

reaction | equation | compartment | EC | gene rule | PMID
ethanolamine kinase | ATP + ethanolamine → ADP + H+ + O-phosphoethanolamine | cytoplasm | 2.7.1.32, 2.7.1.82 | EKI1 or CKI1 | 9506987
phosphoethanolamine cytidyltransferase | CTP + H+ + O-phosphoethanolamine → CDP-ethanolamine + diphosphate | cytoplasm | 2.7.7.14 | ECT1 | -
glycerol-3-phosphate dehydrogenase (NAD) | dihydroxyacetone phosphate + H+ + NADH → glycerol 3-phosphate + NAD | cytoplasm | 1.1.1.8 | GPD1 or GPD2 | 8196651
glycerophosphodiester phosphodiesterase (glycerophosphocholine) | H2O + sn-glycero-3-phosphocholine → choline + glycerol 3-phosphate + H+ | cytoplasm | 3.1.4.46 | GDE1 | 16141200
choline kinase | ATP + choline → ADP + choline phosphate + H+ | cytoplasm | 2.7.1.32 | CKI1 | 10329685
choline phosphate cytididyltransferase | choline phosphate + CTP + H+ → CDP-choline + diphosphate | cytoplasm | 2.7.7.15 | PCT1 | -
acyl dhap reductase (16:0), ER membrane | H+ + NADPH + acylglycerone phosphate (16:0) → NADP(+) + 1-acyl-sn-glycerol 3-phosphate (16:0) | endoplasmic reticulum membrane | 1.1.1.101 | AYR1 | 22345606
acyl dhap reductase (16:1), ER membrane | H+ + NADPH + acylglycerone phosphate (16:1) → NADP(+) + 1-acyl-sn-glycerol 3-phosphate (16:1) | endoplasmic reticulum membrane | 1.1.1.101 | AYR1 | 22345606
acyl dhap reductase (18:0), ER membrane | H+ + NADPH + acylglycerone phosphate (18:0) → NADP(+) + 1-acyl-sn-glycerol 3-phosphate (18:0) | endoplasmic reticulum membrane | 1.1.1.101 | AYR1 | 22345606
acyl dhap reductase (18:1), ER membrane | H+ + NADPH + acylglycerone phosphate (18:1) → NADP(+) + 1-acyl-sn-glycerol 3-phosphate (18:1) | endoplasmic reticulum membrane | 1.1.1.101 | AYR1 | 22345606
acyl dhap reductase (16:0), lipid particle | H+ + acylglycerone phosphate (16:0) + NADPH → 1-acyl-sn-glycerol 3-phosphate (16:0) + NADP(+) | lipid particle | 1.1.1.101 | AYR1 | 22345606
acyl dhap reductase (16:1), lipid particle | H+ + acylglycerone phosphate (16:1) + NADPH → 1-acyl-sn-glycerol 3-phosphate (16:1) + NADP(+) | lipid particle | 1.1.1.101 | AYR1 | 22345606
acyl dhap reductase (18:0), lipid particle | H+ + acylglycerone phosphate (18:0) + NADPH → 1-acyl-sn-glycerol 3-phosphate (18:0) + NADP(+) | lipid particle | 1.1.1.101 | AYR1 | 22345606
acyl dhap reductase (18:1), lipid particle | H+ + acylglycerone phosphate (18:1) + NADPH → 1-acyl-sn-glycerol 3-phosphate (18:1) + NADP(+) | lipid particle | 1.1.1.101 | AYR1 | 22345606
CDP-diacylglycerol synthase (1-16:0, 2-16:1), mitochondrial membrane | phosphatidate (1-16:0, 2-16:1) + CTP + H+ ⇌ diphosphate + CDP-diacylglycerol (1-16:0, 2-16:1) | mitochondrial membrane | 2.7.7.41 | CDS1 | 22345606
phosphatidylglycerolphosphate synthase (1-16:0, 2-16:1), mitochondrial membrane | CDP-diacylglycerol (1-16:0, 2-16:1) + glycerol 3-phosphate → CMP + 3-(3-sn-phosphatidyl)-sn-glycerol 1-phosphate (1-16:0, 2-16:1) | mitochondrial membrane | 2.7.8.5 | PGS1 | 22345606
PGP phosphatase (1-16:0, 2-16:1), mitochondrial membrane | 3-(3-sn-phosphatidyl)-sn-glycerol 1-phosphate (1-16:0, 2-16:1) + H2O → 2 H+ + phosphatidylglycerol (1-16:0, 2-16:1) + phosphate | mitochondrial membrane | 3.1.3.27 | GEP4 | 22345606
CL synthase (1-16:0, 2-16:1, 3-16:0, 4-16:1), mitochondrial membrane | CDP-diacylglycerol (1-16:0, 2-16:1) + phosphatidylglycerol (1-16:0, 2-16:1) → 2 H+ + CMP + cardiolipin (1-16:0, 2-16:1, 3-16:0, 4-16:1) | mitochondrial membrane | 2.7.8.41 | CRD1 | 22345606
CL (1-16:0, 2-16:1, 3-16:0, 4-16:1) phospholipase (1-position), mitochondrial membrane | H2O + cardiolipin (1-16:0, 2-16:1, 3-16:0, 4-16:1) → H+ + monolysocardiolipin (2-16:1, 3-16:0, 4-16:1) + palmitate | mitochondrial membrane | 3.5.1.- | CLD1 | 22345606
MLCL (2-16:1, 3-16:0, 4-16:1):PC (1-16:0, 2-16:1) acyltransferase, mitochondrial membrane | monolysocardiolipin (2-16:1, 3-16:0, 4-16:1) + phosphatidylcholine (1-16:0, 2-16:1) ⇌ cardiolipin (1-16:1, 2-16:1, 3-16:0, 4-16:1) + 1-acylglycerophosphocholine (16:0) | mitochondrial membrane | 2.3.1.23 | TAZ1 | 22345606
CL (1-16:1, 2-16:1, 3-16:0, 4-16:1) phospholipase (3-position), mitochondrial membrane | H2O + cardiolipin (1-16:1, 2-16:1, 3-16:0, 4-16:1) → H+ + palmitate + monolysocardiolipin (1-16:1, 2-16:1, 4-16:1) | mitochondrial membrane | 3.5.1.- | CLD1 | 22345606
MLCL (1-16:1, 2-16:1, 4-16:1):PC (1-16:0, 2-16:1) acyltransferase, mitochondrial membrane | monolysocardiolipin (1-16:1, 2-16:1, 4-16:1) + phosphatidylcholine (1-16:0, 2-16:1) ⇌ cardiolipin (1-16:1, 2-16:1, 3-16:1, 4-16:1) + 1-acylglycerophosphocholine (16:0) | mitochondrial membrane | 2.3.1.23 | TAZ1 | 22345606
MLCL (2-16:1, 3-16:1, 4-16:1):PC (1-16:0, 2-16:1) acyltransferase, mitochondrial membrane | monolysocardiolipin (2-16:1, 3-16:1, 4-16:1) + phosphatidylcholine (1-16:0, 2-16:1) ⇌ cardiolipin (1-16:1, 2-16:1, 3-16:1, 4-16:1) + 1-acylglycerophosphocholine (16:0) | mitochondrial membrane | 2.3.1.23 | TAZ1 | 22345606
MLCL (2-16:1, 3-16:1, 4-16:1):PC (1-16:1, 2-16:1) acyltransferase, mitochondrial membrane | monolysocardiolipin (2-16:1, 3-16:1, 4-16:1) + phosphatidylcholine (1-16:1, 2-16:1) ⇌ cardiolipin (1-16:1, 2-16:1, 3-16:1, 4-16:1) + 1-acylglycerophosphocholine (16:1) | mitochondrial membrane | 2.3.1.23 | TAZ1 | 22345606
MLCL (2-16:1, 3-16:1, 4-16:1):PC (1-18:0, 2-16:1) acyltransferase, mitochondrial membrane | monolysocardiolipin (2-16:1, 3-16:1, 4-16:1) + phosphatidylcholine (1-18:0, 2-16:1) ⇌ cardiolipin (1-16:1, 2-16:1, 3-16:1, 4-16:1) + 1-acylglycerophosphocholine (18:0) | mitochondrial membrane | 2.3.1.23 | TAZ1 | 22345606
MLCL (2-16:1, 3-16:1, 4-16:1):PC (1-18:1, 2-16:1) acyltransferase, mitochondrial membrane | monolysocardiolipin (2-16:1, 3-16:1, 4-16:1) + phosphatidylcholine (1-18:1, 2-16:1) ⇌ cardiolipin (1-16:1, 2-16:1, 3-16:1, 4-16:1) + 1-acylglycerophosphocholine (18:1) | mitochondrial membrane | 2.3.1.23 | TAZ1 | 22345606
MLCL (1-16:1, 2-16:1, 4-16:1):PC (1-16:1, 2-16:1) acyltransferase, mitochondrial membrane | monolysocardiolipin (1-16:1, 2-16:1, 4-16:1) + phosphatidylcholine (1-16:1, 2-16:1) ⇌ cardiolipin (1-16:1, 2-16:1, 3-16:1, 4-16:1) + 1-acylglycerophosphocholine (16:1) | mitochondrial membrane | 2.3.1.23 | TAZ1 | 22345606
MLCL (1-16:1, 2-16:1, 4-16:1):PC (1-18:0, 2-16:1) acyltransferase, mitochondrial membrane | monolysocardiolipin (1-16:1, 2-16:1, 4-16:1) + phosphatidylcholine (1-18:0, 2-16:1) ⇌ cardiolipin (1-16:1, 2-16:1, 3-16:1, 4-16:1) + 1-acylglycerophosphocholine (18:0) | mitochondrial membrane | 2.3.1.23 | TAZ1 | 22345606
MLCL (1-16:1, 2-16:1, 4-16:1):PC (1-18:1, 2-16:1) acyltransferase, mitochondrial membrane | monolysocardiolipin (1-16:1, 2-16:1, 4-16:1) + phosphatidylcholine (1-18:1, 2-16:1) ⇌ cardiolipin (1-16:1, 2-16:1, 3-16:1, 4-16:1) + 1-acylglycerophosphocholine (18:1) | mitochondrial membrane | 2.3.1.23 | TAZ1 | 22345606
MLCL (2-16:1, 3-16:0, 4-16:1):PC (1-18:1, 2-16:1) acyltransferase, mitochondrial membrane | monolysocardiolipin (2-16:1, 3-16:0, 4-16:1) + phosphatidylcholine (1-18:1, 2-16:1) ⇌ cardiolipin (1-16:1, 2-16:1, 3-16:0, 4-16:1) + 1-acylglycerophosphocholine (18:1) | mitochondrial membrane | 2.3.1.23 | TAZ1 | 22345606
MLCL (2-16:1, 3-16:0, 4-16:1):PC (1-16:1, 2-16:1) acyltransferase, mitochondrial membrane | monolysocardiolipin (2-16:1, 3-16:0, 4-16:1) + phosphatidylcholine (1-16:1, 2-16:1) ⇌ cardiolipin (1-16:1, 2-16:1, 3-16:0, 4-16:1) + 1-acylglycerophosphocholine (16:1) | mitochondrial membrane | 2.3.1.23 | TAZ1 | 22345606
MLCL (2-16:1, 3-16:0, 4-16:1):PC (1-18:0, 2-16:1) acyltransferase, mitochondrial membrane | monolysocardiolipin (2-16:1, 3-16:0, 4-16:1) + phosphatidylcholine (1-18:0, 2-16:1) ⇌ cardiolipin (1-16:1, 2-16:1, 3-16:0, 4-16:1) + 1-acylglycerophosphocholine (18:0) | mitochondrial membrane | 2.3.1.23 | TAZ1 | 22345606
MLCL (2-16:1, 3-16:0, 4-16:1):PC (1-18:0, 2-18:1) acyltransferase, mitochondrial membrane | monolysocardiolipin (2-16:1, 3-16:0, 4-16:1) + phosphatidylcholine (1-18:0, 2-18:1) ⇌ cardiolipin (1-18:1, 2-16:1, 3-16:0, 4-16:1) + 1-acylglycerophosphocholine (18:0) | mitochondrial membrane | 2.3.1.23 | TAZ1 | 22345606
CL (1-18:1, 2-16:1, 3-16:0, 4-16:1) phospholipase (3-position), mitochondrial membrane | H2O + cardiolipin (1-18:1, 2-16:1, 3-16:0, 4-16:1) → H+ + palmitate + monolysocardiolipin (1-18:1, 2-16:1, 4-16:1) | mitochondrial membrane | 3.5.1.- | CLD1 | 22345606
MLCL (1-18:1, 2-16:1, 4-16:1):PC (1-16:0, 2-16:1) acyltransferase, mitochondrial membrane | monolysocardiolipin (1-18:1, 2-16:1, 4-16:1) + phosphatidylcholine (1-16:0, 2-16:1) ⇌ cardiolipin (1-18:1, 2-16:1, 3-16:1, 4-16:1) + 1-acylglycerophosphocholine (16:0) | mitochondrial membrane | 2.3.1.23 | TAZ1 | 22345606
MLCL (2-16:1, 3-16:1, 4-16:1):PC (1-16:0, 2-18:1) acyltransferase, mitochondrial membrane | monolysocardiolipin (2-16:1, 3-16:1, 4-16:1) + phosphatidylcholine (1-16:0, 2-18:1) ⇌ cardiolipin (1-18:1, 2-16:1, 3-16:1, 4-16:1) + 1-acylglycerophosphocholine (16:0) | mitochondrial membrane | 2.3.1.23 | TAZ1 | 22345606
MLCL (2-16:1, 3-16:1, 4-16:1):PC (1-16:1, 2-18:1) acyltransferase, mitochondrial membrane | monolysocardiolipin (2-16:1, 3-16:1, 4-16:1) + phosphatidylcholine (1-16:1, 2-18:1) ⇌ cardiolipin (1-18:1, 2-16:1, 3-16:1, 4-16:1) + 1-acylglycerophosphocholine (16:1) | mitochondrial membrane | 2.3.1.23 | TAZ1 | 22345606
MLCL (2-16:1, 3-16:1, 4-16:1):PC (1-18:0, 2-18:1) acyltransferase, mitochondrial membrane | monolysocardiolipin (2-16:1, 3-16:1, 4-16:1) + phosphatidylcholine (1-18:0, 2-18:1) ⇌ cardiolipin (1-18:1, 2-16:1, 3-16:1, 4-16:1) + 1-acylglycerophosphocholine (18:0) | mitochondrial membrane | 2.3.1.23 | TAZ1 | 22345606
MLCL (2-16:1, 3-16:1, 4-16:1):PC (1-18:1, 2-18:1) acyltransferase, mitochondrial membrane | monolysocardiolipin (2-16:1, 3-16:1, 4-16:1) + phosphatidylcholine (1-18:1, 2-18:1) ⇌ cardiolipin (1-18:1, 2-16:1, 3-16:1, 4-16:1) + 1-acylglycerophosphocholine (18:1) | mitochondrial membrane | 2.3.1.23 | TAZ1 | 22345606
MLCL (1-18:1, 2-16:1, 4-16:1):PC (1-16:1, 2-16:1) acyltransferase, mitochondrial membrane | monolysocardiolipin (1-18:1, 2-16:1, 4-16:1) + phosphatidylcholine (1-16:1, 2-16:1) ⇌ cardiolipin (1-18:1, 2-16:1, 3-16:1, 4-16:1) + 1-acylglycerophosphocholine (16:1) | mitochondrial membrane | 2.3.1.23 | TAZ1 | 22345606
MLCL (1-18:1, 2-16:1, 4-16:1):PC (1-18:0, 2-16:1) acyltransferase, mitochondrial membrane | monolysocardiolipin (1-18:1, 2-16:1, 4-16:1) + phosphatidylcholine (1-18:0, 2-16:1) ⇌ cardiolipin (1-18:1, 2-16:1, 3-16:1, 4-16:1) + 1-acylglycerophosphocholine (18:0) | mitochondrial membrane | 2.3.1.23 | TAZ1 | 22345606
MLCL (1-18:1, 2-16:1, 4-16:1):PC (1-18:1, 2-16:1) acyltransferase, mitochondrial membrane | monolysocardiolipin (1-18:1, 2-16:1, 4-16:1) + phosphatidylcholine (1-18:1, 2-16:1) ⇌ cardiolipin (1-18:1, 2-16:1, 3-16:1, 4-16:1) + 1-acylglycerophosphocholine (18:1) | mitochondrial membrane | 2.3.1.23 | TAZ1 | 22345606
MLCL (2-16:1, 3-16:0, 4-16:1):PC (1-18:1, 2-18:1) acyltransferase, mitochondrial membrane | monolysocardiolipin (2-16:1, 3-16:0, 4-16:1) + phosphatidylcholine (1-18:1, 2-18:1) ⇌ cardiolipin (1-18:1, 2-16:1, 3-16:0, 4-16:1) + 1-acylglycerophosphocholine (18:1) | mitochondrial membrane | 2.3.1.23 | TAZ1 | 22345606
MLCL (2-16:1, 3-16:0, 4-16:1):PC (1-16:0, 2-18:1) acyltransferase, mitochondrial membrane | monolysocardiolipin (2-16:1, 3-16:0, 4-16:1) + phosphatidylcholine (1-16:0, 2-18:1) ⇌ cardiolipin (1-18:1, 2-16:1, 3-16:0, 4-16:1) + 1-acylglycerophosphocholine (16:0) | mitochondrial membrane | 2.3.1.23 | TAZ1 | 22345606
MLCL (2-16:1, 3-16:0, 4-16:1):PC (1-16:1, 2-18:1) acyltransferase, mitochondrial membrane | monolysocardiolipin (2-16:1, 3-16:0, 4-16:1) + phosphatidylcholine (1-16:1, 2-18:1) ⇌ cardiolipin (1-18:1, 2-16:1, 3-16:0, 4-16:1) + 1-acylglycerophosphocholine (16:1) | mitochondrial membrane | 2.3.1.23 | TAZ1 | 22345606
MLCL (2-16:1, 3-18:0, 4-16:1):PC (1-16:1, 2-16:1) acyltransferase, mitochondrial membrane | monolysocardiolipin (2-16:1, 3-18:0, 4-16:1) + phosphatidylcholine (1-16:1, 2-16:1) ⇌ cardiolipin (1-16:1, 2-16:1, 3-18:0, 4-16:1) + 1-acylglycerophosphocholine (16:1) | mitochondrial membrane | 2.3.1.23 | TAZ1 | 22345606
CL (1-16:1, 2-16:1, 3-18:0, 4-16:1) phospholipase (3-position), mitochondrial membrane | H2O + cardiolipin (1-16:1, 2-16:1, 3-18:0, 4-16:1) → H+ + stearate + monolysocardiolipin (1-16:1, 2-16:1, 4-16:1) | mitochondrial membrane | 3.5.1.- | CLD1 | 22345606
MLCL (1-16:1, 2-16:1, 4-16:1):PC (1-16:0, 2-18:1) acyltransferase, mitochondrial membrane | monolysocardiolipin (1-16:1, 2-16:1, 4-16:1) + phosphatidylcholine (1-16:0, 2-18:1) ⇌ cardiolipin (1-16:1, 2-16:1, 3-18:1, 4-16:1) + 1-acylglycerophosphocholine (16:0) | mitochondrial membrane | 2.3.1.23 | TAZ1 | 22345606
MLCL (2-16:1, 3-18:1, 4-16:1):PC (1-16:0, 2-16:1) acyltransferase, mitochondrial membrane | monolysocardiolipin (2-16:1, 3-18:1, 4-16:1) + phosphatidylcholine (1-16:0, 2-16:1) ⇌ cardiolipin (1-16:1, 2-16:1, 3-18:1, 4-16:1) + 1-acylglycerophosphocholine (16:0) | mitochondrial membrane | 2.3.1.23 | TAZ1 | 22345606
MLCL (2-16:1, 3-18:1, 4-16:1):PC (1-16:1, 2-16:1) acyltransferase, mitochondrial membrane | monolysocardiolipin (2-16:1, 3-18:1, 4-16:1) + phosphatidylcholine (1-16:1, 2-16:1) ⇌ cardiolipin (1-16:1, 2-16:1, 3-18:1, 4-16:1) + 1-acylglycerophosphocholine (16:1) | mitochondrial membrane | 2.3.1.23 | TAZ1 | 22345606
MLCL (2-16:1, 3-18:1, 4-16:1):PC (1-18:0, 2-16:1) acyltransferase, mitochondrial membrane | monolysocardiolipin (2-16:1, 3-18:1, 4-16:1) + phosphatidylcholine (1-18:0, 2-16:1) ⇌ cardiolipin (1-16:1, 2-16:1, 3-18:1, 4-16:1) + 1-acylglycerophosphocholine (18:0) | mitochondrial membrane | 2.3.1.23 | TAZ1 | 22345606
MLCL (2-16:1, 3-18:1, 4-16:1):PC (1-18:1, 2-16:1) acyltransferase, mitochondrial membrane | monolysocardiolipin (2-16:1, 3-18:1, 4-16:1) + phosphatidylcholine (1-18:1, 2-16:1) ⇌ cardiolipin (1-16:1, 2-16:1, 3-18:1, 4-16:1) + 1-acylglycerophosphocholine (18:1) | mitochondrial membrane | 2.3.1.23 | TAZ1 | 22345606
MLCL (1-16:1, 2-16:1, 4-16:1):PC (1-16:1, 2-18:1) acyltransferase, mitochondrial membrane | monolysocardiolipin (1-16:1, 2-16:1, 4-16:1) + phosphatidylcholine (1-16:1, 2-18:1) ⇌ cardiolipin (1-16:1, 2-16:1, 3-18:1, 4-16:1) + 1-acylglycerophosphocholine (16:1) | mitochondrial membrane | 2.3.1.23 | TAZ1 | 22345606
MLCL (1-16:1, 2-16:1, 4-16:1):PC (1-18:0, 2-18:1) acyltransferase, mitochondrial membrane | monolysocardiolipin (1-16:1, 2-16:1, 4-16:1) + phosphatidylcholine (1-18:0, 2-18:1) ⇌ cardiolipin (1-16:1, 2-16:1, 3-18:1, 4-16:1) + 1-acylglycerophosphocholine (18:0) | mitochondrial membrane | 2.3.1.23 | TAZ1 | 22345606
MLCL (1-16:1, 2-16:1, 4-16:1):PC (1-18:1, 2-18:1) acyltransferase, mitochondrial membrane | monolysocardiolipin (1-16:1, 2-16:1, 4-16:1) + phosphatidylcholine (1-18:1, 2-18:1) ⇌ cardiolipin (1-16:1, 2-16:1, 3-18:1, 4-16:1) + 1-acylglycerophosphocholine (18:1) | mitochondrial membrane | 2.3.1.23 | TAZ1 | 22345606
MLCL (2-16:1, 3-18:0, 4-16:1):PC (1-18:1, 2-16:1) acyltransferase, mitochondrial membrane | monolysocardiolipin (2-16:1, 3-18:0, 4-16:1) + phosphatidylcholine (1-18:1, 2-16:1) ⇌ cardiolipin (1-16:1, 2-16:1, 3-18:0, 4-16:1) + 1-acylglycerophosphocholine (18:1) | mitochondrial membrane | 2.3.1.23 | TAZ1 | 22345606
MLCL (2-16:1, 3-18:0, 4-16:1):PC (1-16:0, 2-16:1) acyltransferase, mitochondrial membrane | monolysocardiolipin (2-16:1, 3-18:0, 4-16:1) + phosphatidylcholine (1-16:0, 2-16:1) ⇌ cardiolipin (1-16:1, 2-16:1, 3-18:0, 4-16:1) + 1-acylglycerophosphocholine (16:0) | mitochondrial membrane | 2.3.1.23 | TAZ1 | 22345606
MLCL (2-16:1, 3-18:0, 4-16:1):PC (1-18:0, 2-16:1) acyltransferase, mitochondrial membrane | monolysocardiolipin (2-16:1, 3-18:0, 4-16:1) + phosphatidylcholine (1-18:0, 2-16:1) ⇌ cardiolipin (1-16:1, 2-16:1, 3-18:0, 4-16:1) + 1-acylglycerophosphocholine (18:0) | mitochondrial membrane | 2.3.1.23 | TAZ1 | 22345606
MLCL (2-16:1, 3-18:0, 4-16:1):PC (1-18:0, 2-18:1) acyltransferase, mitochondrial membrane | monolysocardiolipin (2-16:1, 3-18:0, 4-16:1) + phosphatidylcholine (1-18:0, 2-18:1) ⇌ cardiolipin (1-18:1, 2-16:1, 3-18:0, 4-16:1) + 1-acylglycerophosphocholine (18:0) | mitochondrial membrane | 2.3.1.23 | TAZ1 | 22345606
CL (1-18:1, 2-16:1, 3-18:0, 4-16:1) phospholipase (3-position), mitochondrial membrane | H2O + cardiolipin (1-18:1, 2-16:1, 3-18:0, 4-16:1) → H+ + stearate + monolysocardiolipin (1-18:1, 2-16:1, 4-16:1) | mitochondrial membrane | 3.5.1.- | CLD1 | 22345606
MLCL (1-18:1, 2-16:1, 4-16:1):PC (1-16:0, 2-18:1) acyltransferase, mitochondrial membrane | monolysocardiolipin (1-18:1, 2-16:1, 4-16:1) + phosphatidylcholine (1-16:0, 2-18:1) ⇌ cardiolipin (1-18:1, 2-16:1, 3-18:1, 4-16:1) + 1-acylglycerophosphocholine (16:0) | mitochondrial membrane | 2.3.1.23 | TAZ1 | 22345606
MLCL (2-16:1, 3-18:1, 4-16:1):PC (1-16:0, 2-18:1) acyltransferase, mitochondrial membrane | monolysocardiolipin (2-16:1, 3-18:1, 4-16:1) + phosphatidylcholine (1-16:0, 2-18:1) ⇌ cardiolipin (1-18:1, 2-16:1, 3-18:1, 4-16:1) + 1-acylglycerophosphocholine (16:0) | mitochondrial membrane | 2.3.1.23 | TAZ1 | 22345606
MLCL (2-16:1, 3-18:1, 4-16:1):PC (1-16:1, 2-18:1) acyltransferase, mitochondrial membrane | monolysocardiolipin (2-16:1, 3-18:1, 4-16:1) + phosphatidylcholine (1-16:1, 2-18:1) ⇌ cardiolipin (1-18:1, 2-16:1, 3-18:1, 4-16:1) + 1-acylglycerophosphocholine (16:1) | mitochondrial membrane | 2.3.1.23 | TAZ1 | 22345606
MLCL (2-16:1, 3-18:1, 4-16:1):PC (1-18:0, 2-18:1) acyltransferase, mitochondrial membrane | monolysocardiolipin (2-16:1, 3-18:1, 4-16:1) + phosphatidylcholine (1-18:0, 2-18:1) ⇌ cardiolipin (1-18:1, 2-16:1, 3-18:1, 4-16:1) + 1-acylglycerophosphocholine (18:0) | mitochondrial membrane | 2.3.1.23 | TAZ1 | 22345606
MLCL (2-16:1, 3-18:1, 4-16:1):PC (1-18:1, 2-18:1) acyltransferase, mitochondrial membrane | monolysocardiolipin (2-16:1, 3-18:1, 4-16:1) + phosphatidylcholine (1-18:1, 2-18:1) ⇌ cardiolipin (1-18:1, 2-16:1, 3-18:1, 4-16:1) + 1-acylglycerophosphocholine (18:1) | mitochondrial membrane | 2.3.1.23 | TAZ1 | 22345606
MLCL (1-18:1, 2-16:1, 4-16:1):PC (1-16:1, 2-18:1) acyltransferase, mitochondrial membrane | monolysocardiolipin (1-18:1, 2-16:1, 4-16:1) + phosphatidylcholine (1-16:1, 2-18:1) ⇌ cardiolipin (1-18:1, 2-16:1, 3-18:1, 4-16:1) + 1-acylglycerophosphocholine (16:1) | mitochondrial membrane | 2.3.1.23 | TAZ1 | 22345606
MLCL (1-18:1, 2-16:1, 4-16:1):PC (1-18:0, 2-18:1) acyltransferase, mitochondrial membrane | monolysocardiolipin (1-18:1, 2-16:1, 4-16:1) + phosphatidylcholine (1-18:0, 2-18:1) ⇌ cardiolipin (1-18:1, 2-16:1, 3-18:1, 4-16:1) + 1-acylglycerophosphocholine (18:0) | mitochondrial membrane | 2.3.1.23 | TAZ1 | 22345606
MLCL (1-18:1, 2-16:1, 4-16:1):PC (1-18:1, 2-18:1) acyltransferase, mitochondrial membrane | monolysocardiolipin (1-18:1, 2-16:1, 4-16:1) + phosphatidylcholine (1-18:1, 2-18:1) ⇌ cardiolipin (1-18:1, 2-16:1, 3-18:1, 4-16:1) + 1-acylglycerophosphocholine (18:1) | mitochondrial membrane | 2.3.1.23 | TAZ1 | 22345606
MLCL (2-16:1, 3-18:0, 4-16:1):PC (1-18:1, 2-18:1) acyltransferase, mitochondrial membrane | monolysocardiolipin (2-16:1, 3-18:0, 4-16:1) + phosphatidylcholine (1-18:1, 2-18:1) ⇌ cardiolipin (1-18:1, 2-16:1, 3-18:0, 4-16:1) + 1-acylglycerophosphocholine (18:1) | mitochondrial membrane | 2.3.1.23 | TAZ1 | 22345606
MLCL (2-16:1, 3-18:0, 4-16:1):PC (1-16:0, 2-18:1) acyltransferase, mitochondrial membrane | monolysocardiolipin (2-16:1, 3-18:0, 4-16:1) + phosphatidylcholine (1-16:0, 2-18:1) ⇌ cardiolipin (1-18:1, 2-16:1, 3-18:0, 4-16:1) + 1-acylglycerophosphocholine (16:0) | mitochondrial membrane | 2.3.1.23 | TAZ1 | 22345606
MLCL (2-16:1, 3-18:0, 4-16:1):PC (1-16:1, 2-18:1) acyltransferase, mitochondrial membrane | monolysocardiolipin (2-16:1, 3-18:0, 4-16:1) + phosphatidylcholine (1-16:1, 2-18:1) ⇌ cardiolipin (1-18:1, 2-16:1, 3-18:0, 4-16:1) + 1-acylglycerophosphocholine (16:1) | mitochondrial membrane | 2.3.1.23 | TAZ1 | 22345606
MLCL (2-16:1, 3-16:0, 4-18:1):PC (1-16:1, 2-16:1) acyltransferase, mitochondrial membrane | monolysocardiolipin (2-16:1, 3-16:0, 4-18:1) + phosphatidylcholine (1-16:1, 2-16:1) ⇌ cardiolipin (1-16:1, 2-16:1, 3-16:0, 4-18:1) + 1-acylglycerophosphocholine (16:1) | mitochondrial membrane | 2.3.1.23 | TAZ1 | 22345606
CL (1-16:1, 2-16:1, 3-16:0, 4-18:1) phospholipase (3-position), mitochondrial membrane | H2O + cardiolipin (1-16:1, 2-16:1, 3-16:0, 4-18:1) → H+ + palmitate + monolysocardiolipin (1-16:1, 2-16:1, 4-18:1) | mitochondrial membrane | 3.5.1.- | CLD1 | 22345606
MLCL (1-16:1, 2-16:1, 4-18:1):PC (1-16:0, 2-16:1) acyltransferase, mitochondrial membrane | monolysocardiolipin (1-16:1, 2-16:1, 4-18:1) + phosphatidylcholine (1-16:0, 2-16:1) ⇌ cardiolipin (1-16:1, 2-16:1, 3-16:1, 4-18:1) + 1-acylglycerophosphocholine (16:0) | mitochondrial membrane | 2.3.1.23 | TAZ1 | 22345606
MLCL (2-16:1, 3-16:1, 4-18:1):PC (1-16:0, 2-16:1) acyltransferase, mitochondrial membrane | monolysocardiolipin (2-16:1, 3-16:1, 4-18:1) + phosphatidylcholine (1-16:0, 2-16:1) ⇌ cardiolipin (1-16:1, 2-16:1, 3-16:1, 4-18:1) + 1-acylglycerophosphocholine (16:0) | mitochondrial membrane | 2.3.1.23 | TAZ1 | 22345606
MLCL (2-16:1, 3-16:1, 4-18:1):PC (1-16:1, 2-16:1) acyltransferase, mitochondrial membrane | monolysocardiolipin (2-16:1, 3-16:1, 4-18:1) + phosphatidylcholine (1-16:1, 2-16:1) ⇌ cardiolipin (1-16:1, 2-16:1, 3-16:1, 4-18:1) + 1-acylglycerophosphocholine (16:1) | mitochondrial membrane | 2.3.1.23 | TAZ1 | 22345606
MLCL (2-16:1, 3-16:1, 4-18:1):PC (1-18:0, 2-16:1) acyltransferase, mitochondrial membrane | monolysocardiolipin (2-16:1, 3-16:1, 4-18:1) + phosphatidylcholine (1-18:0, 2-16:1) ⇌ cardiolipin (1-16:1, 2-16:1, 3-16:1, 4-18:1) + 1-acylglycerophosphocholine (18:0) | mitochondrial membrane | 2.3.1.23 | TAZ1 | 22345606
MLCL (2-16:1, 3-16:1, 4-18:1):PC (1-18:1, 2-16:1) acyltransferase, mitochondrial membrane | monolysocardiolipin (2-16:1, 3-16:1, 4-18:1) + phosphatidylcholine (1-18:1, 2-16:1) ⇌ cardiolipin (1-16:1, 2-16:1, 3-16:1, 4-18:1) + 1-acylglycerophosphocholine (18:1) | mitochondrial membrane | 2.3.1.23 | TAZ1 | 22345606
MLCL (1-16:1, 2-16:1, 4-18:1):PC (1-16:1, 2-16:1) acyltransferase, mitochondrial membrane | monolysocardiolipin (1-16:1, 2-16:1, 4-18:1) + phosphatidylcholine (1-16:1, 2-16:1) ⇌ cardiolipin (1-16:1, 2-16:1, 3-16:1, 4-18:1) + 1-acylglycerophosphocholine (16:1) | mitochondrial membrane | 2.3.1.23 | TAZ1 | 22345606
MLCL (1-16:1, 2-16:1, 4-18:1):PC (1-18:0, 2-16:1) acyltransferase, mitochondrial membrane | monolysocardiolipin (1-16:1, 2-16:1, 4-18:1) + phosphatidylcholine (1-18:0, 2-16:1) ⇌ cardiolipin (1-16:1, 2-16:1, 3-16:1, 4-18:1) + 1-acylglycerophosphocholine (18:0) | mitochondrial membrane | 2.3.1.23 | TAZ1 | 22345606
MLCL (1-16:1, 2-16:1, 4-18:1):PC (1-18:1, 2-16:1) acyltransferase, mitochondrial membrane | monolysocardiolipin (1-16:1, 2-16:1, 4-18:1) + phosphatidylcholine (1-18:1, 2-16:1) ⇌ cardiolipin (1-16:1, 2-16:1, 3-16:1, 4-18:1) + 1-acylglycerophosphocholine (18:1) | mitochondrial membrane | 2.3.1.23 | TAZ1 | 22345606
MLCL (2-16:1, 3-16:0, 4-18:1):PC (1-18:1, 2-16:1) acyltransferase, mitochondrial membrane | monolysocardiolipin (2-16:1, 3-16:0, 4-18:1) + phosphatidylcholine (1-18:1, 2-16:1) ⇌ cardiolipin (1-16:1, 2-16:1, 3-16:0, 4-18:1) + 1-acylglycerophosphocholine (18:1) | mitochondrial membrane | 2.3.1.23 | TAZ1 | 22345606
MLCL (2-16:1, 3-16:0, 4-18:1):PC (1-16:0, 2-16:1) acyltransferase, mitochondrial membrane | monolysocardiolipin (2-16:1, 3-16:0, 4-18:1) + phosphatidylcholine (1-16:0, 2-16:1) ⇌ cardiolipin (1-16:1, 2-16:1, 3-16:0, 4-18:1) + 1-acylglycerophosphocholine (16:0) | mitochondrial membrane | 2.3.1.23 | TAZ1 | 22345606
MLCL (2-16:1, 3-16:0, 4-18:1):PC (1-18:0, 2-16:1) acyltransferase, mitochondrial membrane | monolysocardiolipin (2-16:1, 3-16:0, 4-18:1) + phosphatidylcholine (1-18:0, 2-16:1) ⇌ cardiolipin (1-16:1, 2-16:1, 3-16:0, 4-18:1) + 1-acylglycerophosphocholine (18:0) | mitochondrial membrane | 2.3.1.23 | TAZ1 | 22345606
MLCL (2-16:1, 3-16:0, 4-18:1):PC (1-18:0, 2-18:1) acyltransferase, mitochondrial membrane | monolysocardiolipin (2-16:1, 3-16:0, 4-18:1) + phosphatidylcholine (1-18:0, 2-18:1) ⇌ cardiolipin (1-18:1, 2-16:1, 3-16:0, 4-18:1) + 1-acylglycerophosphocholine (18:0) | mitochondrial membrane | 2.3.1.23 | TAZ1 | 22345606
CL (1-18:1, 2-16:1, 3-16:0, 4-18:1) phospholipase (3-position), mitochondrial membrane | H2O + cardiolipin (1-18:1, 2-16:1, 3-16:0, 4-18:1) → H+ + palmitate + monolysocardiolipin (1-18:1, 2-16:1, 4-18:1) | mitochondrial membrane | 3.5.1.- | CLD1 | 22345606
MLCL (1-18:1, 2-16:1, 4-18:1):PC (1-16:0, 2-16:1) acyltransferase, mitochondrial membrane | monolysocardiolipin (1-18:1, 2-16:1, 4-18:1) + phosphatidylcholine (1-16:0, 2-16:1) ⇌ cardiolipin (1-18:1, 2-16:1, 3-16:1, 4-18:1) + 1-acylglycerophosphocholine (16:0) | mitochondrial membrane | 2.3.1.23 | TAZ1 | 22345606
MLCL (2-16:1, 3-16:1, 4-18:1):PC (1-16:0, 2-18:1) acyltransferase, mitochondrial membrane | monolysocardiolipin (2-16:1, 3-16:1, 4-18:1) + phosphatidylcholine (1-16:0, 2-18:1) ⇌ cardiolipin (1-18:1, 2-16:1, 3-16:1, 4-18:1) + 1-acylglycerophosphocholine (16:0) | mitochondrial membrane | 2.3.1.23 | TAZ1 | 22345606
MLCL (2-16:1, 3-16:1, 4-18:1):PC (1-16:1, 2-18:1) acyltransferase, mitochondrial membrane | monolysocardiolipin (2-16:1, 3-16:1, 4-18:1) + phosphatidylcholine (1-16:1, 2-18:1) ⇌ cardiolipin (1-18:1, 2-16:1, 3-16:1, 4-18:1) + 1-acylglycerophosphocholine (16:1) | mitochondrial membrane | 2.3.1.23 | TAZ1 | 22345606
MLCL (2-16:1, 3-16:1, 4-18:1):PC (1-18:0, 2-18:1) acyltransferase, mitochondrial membrane | monolysocardiolipin (2-16:1, 3-16:1, 4-18:1) + phosphatidylcholine (1-18:0, 2-18:1) ⇌ cardiolipin (1-18:1, 2-16:1, 3-16:1, 4-18:1) + 1-acylglycerophosphocholine (18:0) | mitochondrial membrane | 2.3.1.23 | TAZ1 | 22345606
MLCL (2-16:1, 3-16:1, 4-18:1):PC (1-18:1, 2-18:1) acyltransferase, mitochondrial membrane | monolysocardiolipin (2-16:1, 3-16:1, 4-18:1) + phosphatidylcholine (1-18:1, 2-18:1) ⇌ cardiolipin (1-18:1, 2-16:1, 3-16:1, 4-18:1) + 1-acylglycerophosphocholine (18:1) | mitochondrial membrane | 2.3.1.23 | TAZ1 | 22345606
MLCL (1-18:1, 2-16:1, 4-18:1):PC (1-16:1, 2-16:1) acyltransferase, mitochondrial membrane | monolysocardiolipin (1-18:1, 2-16:1, 4-18:1) + phosphatidylcholine (1-16:1, 2-16:1) ⇌ cardiolipin (1-18:1, 2-16:1, 3-16:1, 4-18:1) + 1-acylglycerophosphocholine (16:1) | mitochondrial membrane | 2.3.1.23 | TAZ1 | 22345606
MLCL (1-18:1, 2-16:1, 4-18:1):PC (1-18:0, 2-16:1) acyltransferase, mitochondrial membrane | monolysocardiolipin (1-18:1, 2-16:1, 4-18:1) + phosphatidylcholine (1-18:0, 2-16:1) ⇌ cardiolipin (1-18:1, 2-16:1, 3-16:1, 4-18:1) + 1-acylglycerophosphocholine (18:0) | mitochondrial membrane | 2.3.1.23 | TAZ1 | 22345606
MLCL (1-18:1, 2-16:1, 4-18:1):PC (1-18:1, 2-16:1) acyltransferase, mitochondrial membrane | monolysocardiolipin (1-18:1, 2-16:1, 4-18:1) + phosphatidylcholine (1-18:1, 2-16:1) ⇌ cardiolipin (1-18:1, 2-16:1, 3-16:1, 4-18:1) + 1-acylglycerophosphocholine (18:1) | mitochondrial membrane | 2.3.1.23 | TAZ1 | 22345606
MLCL (2-16:1, 3-16:0, 4-18:1):PC (1-18:1, 2-18:1) acyltransferase, mitochondrial membrane | monolysocardiolipin (2-16:1, 3-16:0, 4-18:1) + phosphatidylcholine (1-18:1, 2-18:1) ⇌ cardiolipin (1-18:1, 2-16:1, 3-16:0, 4-18:1) + 1-acylglycerophosphocholine (18:1) | mitochondrial membrane | 2.3.1.23 | TAZ1 | 22345606
MLCL (2-16:1, 3-16:0, 4-18:1):PC (1-16:0, 2-18:1) acyltransferase, mitochondrial membrane | monolysocardiolipin (2-16:1, 3-16:0, 4-18:1) + phosphatidylcholine (1-16:0, 2-18:1) ⇌ cardiolipin (1-18:1, 2-16:1, 3-16:0, 4-18:1) + 1-acylglycerophosphocholine (16:0) | mitochondrial membrane | 2.3.1.23 | TAZ1 | 22345606
MLCL (2-16:1, 3-16:0, 4-18:1):PC (1-16:1, 2-18:1) acyltransferase, mitochondrial membrane | monolysocardiolipin (2-16:1, 3-16:0, 4-18:1) + phosphatidylcholine (1-16:1, 2-18:1) ⇌ cardiolipin (1-18:1, 2-16:1, 3-16:0, 4-18:1) + 1-acylglycerophosphocholine (16:1) | mitochondrial membrane | 2.3.1.23 | TAZ1 | 22345606
MLCL (2-18:1, 3-16:0, 4-16:1):PC (1-16:1, 2-16:1) acyltransferase, mitochondrial membrane | monolysocardiolipin (2-18:1, 3-16:0, 4-16:1) + phosphatidylcholine (1-16:1, 2-16:1) ⇌ cardiolipin (1-16:1, 2-18:1, 3-16:0, 4-16:1) + 1-acylglycerophosphocholine (16:1) | mitochondrial membrane | 2.3.1.23 | TAZ1 | 22345606
CL (1-16:1, 2-18:1, 3-16:0, 4-16:1) phospholipase (3-position), mitochondrial membrane | H2O + cardiolipin (1-16:1, 2-18:1, 3-16:0, 4-16:1) → H+ + palmitate + monolysocardiolipin (1-16:1, 2-18:1, 4-16:1) | mitochondrial membrane | 3.5.1.- | CLD1 | 22345606
MLCL (1-16:1, 2-18:1, 4-16:1):PC (1-16:0, 2-16:1) acyltransferase, mitochondrial membrane | monolysocardiolipin (1-16:1, 2-18:1, 4-16:1) + phosphatidylcholine (1-16:0, 2-16:1) ⇌ cardiolipin (1-16:1, 2-18:1, 3-16:1, 4-16:1) + 1-acylglycerophosphocholine (16:0) | mitochondrial membrane | 2.3.1.23 | TAZ1 | 22345606
MLCL (2-18:1, 3-16:1, 4-16:1):PC (1-16:0, 2-16:1) acyltransferase, mitochondrial membrane | monolysocardiolipin (2-18:1, 3-16:1, 4-16:1) + phosphatidylcholine (1-16:0, 2-16:1) ⇌ cardiolipin (1-16:1, 2-18:1, 3-16:1, 4-16:1) + 1-acylglycerophosphocholine (16:0) | mitochondrial membrane | 2.3.1.23 | TAZ1 | 22345606
MLCL (2-18:1, 3-16:1, 4-16:1):PC (1-16:1, 2-16:1) acyltransferase, mitochondrial membrane | monolysocardiolipin (2-18:1, 3-16:1, 4-16:1) + phosphatidylcholine (1-16:1, 2-16:1) ⇌ cardiolipin (1-16:1, 2-18:1, 3-16:1, 4-16:1) + 1-acylglycerophosphocholine (16:1) | mitochondrial membrane | 2.3.1.23 | TAZ1 | 22345606
MLCL (2-18:1, 3-16:1, 4-16:1):PC (1-18:0, 2-16:1) acyltransferase, mitochondrial membrane | monolysocardiolipin (2-18:1, 3-16:1, 4-16:1) + phosphatidylcholine (1-18:0, 2-16:1) ⇌ cardiolipin (1-16:1, 2-18:1, 3-16:1, 4-16:1) + 1-acylglycerophosphocholine (18:0) | mitochondrial membrane | 2.3.1.23 | TAZ1 | 22345606
MLCL (2-18:1, 3-16:1, 4-16:1):PC (1-18:1, 2-16:1) acyltransferase, mitochondrial membrane | monolysocardiolipin (2-18:1, 3-16:1, 4-16:1) + phosphatidylcholine (1-18:1, 2-16:1) ⇌ cardiolipin (1-16:1, 2-18:1, 3-16:1, 4-16:1) + 1-acylglycerophosphocholine (18:1) | mitochondrial membrane | 2.3.1.23 | TAZ1 | 22345606
MLCL (1-16:1, 2-18:1, 4-16:1):PC (1-16:1, 2-16:1) acyltransferase, mitochondrial membrane | monolysocardiolipin (1-16:1, 2-18:1, 4-16:1) + phosphatidylcholine (1-16:1, 2-16:1) ⇌ cardiolipin (1-16:1, 2-18:1, 3-16:1, 4-16:1) + 1-acylglycerophosphocholine (16:1) | mitochondrial membrane | 2.3.1.23 | TAZ1 | 22345606
MLCL (1-16:1, 2-18:1, 4-16:1):PC (1-18:0, 2-16:1) acyltransferase, mitochondrial membrane | monolysocardiolipin (1-16:1, 2-18:1, 4-16:1) + phosphatidylcholine (1-18:0, 2-16:1) ⇌ cardiolipin (1-16:1, 2-18:1, 3-16:1, 4-16:1) + 1-acylglycerophosphocholine (18:0) | mitochondrial membrane | 2.3.1.23 | TAZ1 | 22345606
MLCL (1-16:1, 2-18:1, 4-16:1):PC (1-18:1, 2-16:1) acyltransferase, mitochondrial membrane | monolysocardiolipin (1-16:1, 2-18:1, 4-16:1) + phosphatidylcholine (1-18:1, 2-16:1) ⇌ cardiolipin (1-16:1, 2-18:1, 3-16:1, 4-16:1) + 1-acylglycerophosphocholine (18:1) | mitochondrial membrane | 2.3.1.23 | TAZ1 | 22345606
MLCL (2-18:1, 3-16:0, 4-16:1):PC (1-18:1, 2-16:1) acyltransferase, mitochondrial membrane | monolysocardiolipin (2-18:1, 3-16:0, 4-16:1) + phosphatidylcholine (1-18:1, 2-16:1) ⇌ cardiolipin (1-16:1, 2-18:1, 3-16:0, 4-16:1) + 1-acylglycerophosphocholine (18:1) | mitochondrial membrane | 2.3.1.23 | TAZ1 | 22345606